AGORA 1.03 Akkermansia muciniphila ATCC BAA-835: Histidine metabolism
Organism: Akkermansia muciniphila ATCC BAA-835
12 reactions and 10 genes.

reaction | equation | compartment | EC | gene rule | PMID
ATPPRT: ATP phosphoribosyltransferase | ATP + 5-Phospho-alpha-D-ribose 1-diphosphate => Diphosphate + 1-(5-Phosphoribosyl)-ATP | cytosol | 2.4.2.17 | 349741.23.peg.1309 | -
PRATPP: phosphoribosyl-ATP pyrophosphatase | H2O + 1-(5-Phosphoribosyl)-ATP => H+ + Diphosphate + 1-(5-Phosphoribosyl)-AMP | cytosol | 3.6.1.31 | 349741.23.peg.712 | -
PRAMPC: phosphoribosyl-AMP cyclohydrolase | H2O + 1-(5-Phosphoribosyl)-AMP => 1-(5-Phosphoribosyl)-5-[(5-phosphoribosylamino)methylideneamino]imidazole-4-carboxamide | cytosol | 3.5.4.19 | 349741.23.peg.712 | -
PRMICI: 1-(5-phosphoribosyl)-5-[(5-phosphoribosylamino)methylideneamino)imidazole-4-carboxamide isomerase | 1-(5-Phosphoribosyl)-5-[(5-phosphoribosylamino)methylideneamino]imidazole-4-carboxamide <=> 5-[(5-phospho-1-deoxyribulos-1-ylamino)methylideneamino]-1-(5-phosphoribosyl)imidazole-4-carboxamide | cytosol | 5.3.1.16 | 349741.23.peg.1722 | -
IG3PS: Imidazole-glycerol-3-phosphate synthase | L-glutamine + 5-[(5-phospho-1-deoxyribulos-1-ylamino)methylideneamino]-1-(5-phosphoribosyl)imidazole-4-carboxamide => 5-Amino-1-(5-Phospho-D-ribosyl)imidazole-4-carboxamide + D-erythro-1-(Imidazol-4-yl)glycerol 3-phosphate + L-glutamate(1-) + H+ | cytosol | 2.4.2.-, 4.1.3.-, 4.3.2. | 349741.23.peg.1741 or 349741.23.peg.869 | -
IGPDH: imidazoleglycerol-phosphate dehydratase | D-erythro-1-(Imidazol-4-yl)glycerol 3-phosphate => H2O + 3-(Imidazol-4-yl)-2-oxopropyl phosphate | cytosol | 4.2.1.19 | 349741.23.peg.1740 | -
HSTPTr: Histidinol-phosphate aminotransferase (EC 2.6.1.9) | 2-Oxoglutarate + L-Histidinol phosphate <=> L-glutamate(1-) + 3-(Imidazol-4-yl)-2-oxopropyl phosphate | cytosol | 2.6.1.9 | 349741.23.peg.2071 | -
HISTP: histidinol-phosphatase | H2O + L-Histidinol phosphate => L-Histidinol + phosphate | cytosol | 3.1.3.15 | 349741.23.peg.1683 | -
HISTD: histidinol dehydrogenase | H2O + L-Histidinol + 2 NAD+ => 3 H+ + L-histidine + 2 NADH | cytosol | 1.1.1.23 | 349741.23.peg.2030 | -
HISTDOX: L-histidinol:NAD+ oxidoreductase | L-Histidinol + NAD+ <=> H+ + L-Histidinal + NADH | cytosol | - | 349741.23.peg.2030 | -
HISTLOX: L-histidinal:NAD+ oxidoreductase | H2O + L-Histidinal + NAD+ => 2 H+ + L-histidine + NADH | cytosol | - | 349741.23.peg.2030 | -
INHINDH: iad[c] amidohydrolase | H2O + Indole-3-acetamide => indole-3-acetate + Ammonium | cytosol | - | 349741.23.peg.2520 | -

Genes: 349741.23.peg.1309, 349741.23.peg.2030, 349741.23.peg.1683, 349741.23.peg.2071, 349741.23.peg.1741, 349741.23.peg.869, 349741.23.peg.1740, 349741.23.peg.2520, 349741.23.peg.712, 349741.23.peg.1722